AGORA2 Mobiluncus curtisii ATCC 43063: Heme synthesis
Organism: Mobiluncus curtisii ATCC 43063
8 reactions and 10 genes.
Reactions are grouped by the subsystem they have in other AGORA2 strains.

1. Ferrochelatase, Cytosol (FCLTc)
   Fe2+ + Protoporphyrin -> 2 H+ + Protoheme  (cytoplasm)
   Genes: g.2215.peg.1487
   MetaNetX MNXR70157

2. glutamate-1-semialdehyde aminotransferase (G1SAT), EC 5.4.3.8
   L-Glutamate 1-semialdehyde <-> 5-Amino-4-oxopentanoate  (cytoplasm)
   Genes: g.2215.peg.1274 or g.2215.peg.456 or g.2215.peg.1191
   MetaNetX MNXR2422

3. Porphobilinogen Synthase (PPBNGS), EC 4.2.1.24
   2 5-Amino-4-oxopentanoate -> 2 H2O + H+ + Porphobilinogen  (cytoplasm)
   Genes: g.2215.peg.1282
   Rhea 24067; KEGG R00036; MetaNetX MNXR103095

4. Hydroxymethylbilane Synthase (HMBS), EC 2.5.1.61, 4.3.1.8
   H2O + 4 Porphobilinogen -> Hydroxymethylbilane + 4 Ammonium  (cytoplasm)
   Genes: g.2215.peg.1092
   Rhea 13188; KEGG R00084; MetaNetX MNXR100658

5. Uroporphyrinogen-Iii Synthase (UPP3S), EC 4.2.1.75
   Hydroxymethylbilane -> H2O + Uroporphyrinogen III  (cytoplasm)
   Genes: g.2215.peg.1780
   KEGG R03165; MetaNetX MNXR105139

6. Uroporphyrinogen Decarboxylase (Uroporphyrinogen Iii) (UPPDC1), EC 4.1.1.37
   4 H+ + Uroporphyrinogen III -> 4 CO2 + Coproporphyrinogen III  (cytoplasm)
   Genes: g.2215.peg.1613 or g.2215.peg.1396
   KEGG R03197; MetaNetX MNXR105140

7. Coproporphyrinogen Oxidase (O2 Required) (CPPPGO), EC 1.3.3.3
   Coproporphyrinogen III + 2 H+ + O2 -> 2 CO2 + 2 H2O + Protoporphyrinogen IX  (cytoplasm)
   Genes: g.2215.peg.137
   Rhea 18260; KEGG R03220; MetaNetX MNXR96880

8. uroporphyrinogen decarboxylase (uroporphyrinogen I) (UPPDC2b), EC 4.1.1.37
   UroporphyrinogenI + 4 H+ -> 4 CO2 + Coproporphyrinogen I  (cytoplasm)
   Genes: g.2215.peg.1613 or g.2215.peg.1396
   MetaNetX MNXR5289

Genes: g.2215.peg.137, g.2215.peg.1487, g.2215.peg.1274, g.2215.peg.456, g.2215.peg.1191, g.2215.peg.1092, g.2215.peg.1282, g.2215.peg.1780, g.2215.peg.1613, g.2215.peg.1396